One subsystem of SRR9205708.asm1 (Gibbons-Lab/2021_microbiome_course_data), a genome-scale metabolic model of an organism or community that the file does not name: 4 reactions and 1 gene.
The model file names no subsystems; reactions are grouped by the subsystem or pathway that their identifiers have in BiGG, VMH, KEGG or MetaCyc, so a group may be only a fragment of its pathway.

1. Hydroxymethylglutaryl CoA reductase, EC 1.1.1.34
   CoA + R Mevalonate + 2 NADP+ ⇌ 2 H+ + Hydroxymethylglutaryl CoA + 2 NADPH  (cytosol)
   MetaNetX MNXR100659

2. Mevalonate kinase  atp, EC 2.7.1.36
   ATP + R Mevalonate → R 5 Phosphomevalonate + ADP + H+  (cytosol)
   Genes: k141_30_5
   Rhea 17065, 17066; KEGG R02245; MetaNetX MNXR101495

3. Phosphomevalonate kinase, EC 2.7.4.2
   R 5 Phosphomevalonate + ATP → R 5 Diphosphomevalonate + ADP  (cytosol)
   Rhea 16341, 16342; KEGG R03245; MetaNetX MNXR103043

4. Diphosphomevalonate decarboxylase, EC 4.1.1.33
   R 5 Diphosphomevalonate + ATP → ADP + CO2 + Isopentenyl diphosphate + Phosphate  (cytosol)
   Rhea 23732, 23733; KEGG R01121; MetaNetX MNXR97776

Subsystem: Sterol Biosynthesis